Valine, leucine and isoleucine degradation in Chlamydomonas reinhardtii
Subsystem of pso_input (HerbertYao/algal-pcFBA), a genome-scale metabolic model of Chlamydomonas reinhardtii. It holds 30 reactions and 21 genes.

1. methylglutaconyl-coa hydratase (MGC)
   Hydroxymethylglutaryl-CoA [mitochondria] + 4.2735 enzyme_MGC <-> 3-Methylglutaconyl-CoA [mitochondria] + H2O [mitochondria] + 4.2735 enzyme_MGC_rev
   Genes: Cre02.g091850.t1.2

2. hydroxymethylglutaryl-coa lyase (HMGL), EC 4.1.3.4
   Hydroxymethylglutaryl-CoA [mitochondria] + 4.2735 enzyme_HMGL -> Acetoacetate [mitochondria] + Acetyl-CoA [mitochondria] + H+ [mitochondria] + 4.2735 enzyme_HMGL_rev
   Genes: Cre12.g485550.t1.2

3. hydroxymethylglutaryl-coa synthase (MHGS), EC 2.3.3.10
   Acetoacetyl-CoA [cytosol] + Acetyl-CoA [cytosol] + H2O [cytosol] + 4.2735 enzyme_MHGS -> Coenzyme A [cytosol] + Hydroxymethylglutaryl-CoA [cytosol] + 4.2735 enzyme_MHGS_rev
   Genes: Cre16.g678850.t1.1

4. 2-oxoisovalerate dehydrogenase (acylating; 3-methyl-2-oxopentanoate), mitochondrial (OIVD3m), EC 1.2.1, 1.2.1.25
   (S)-3-Methyl-2-oxopentanoate [mitochondria] + Coenzyme A [mitochondria] + Nicotinamide adenine dinucleotide [mitochondria] + 4.2735 enzyme_OIVD3m -> (S)-2-Methylbutanoyl-CoA [mitochondria] + CO2 [mitochondria] + Nicotinamide adenine dinucleotide - reduced [mitochondria] + 4.2735 enzyme_OIVD3m_rev
   Genes: Cre06.g311050.t1.2 or Cre12.g539900.t1.1 or Cre04.g228350.t1.1

5. 2-methylacyl-coa dehydrogenase, trans-2-Methylbut-2-enoyl-CoA forming (MCDH_2mb2coa)
   (S)-2-Methylbutanoyl-CoA [mitochondria] + Flavin adenine dinucleotide oxidized [mitochondria] + 4.2735 enzyme_MCDH_2mb2coa -> trans-2-Methylbut-2-enoyl-CoA [mitochondria] + Flavin adenine dinucleotide reduced [mitochondria] + 4.2735 enzyme_MCDH_2mb2coa_rev
   Genes: Cre06.g296400.t1.2

6. enoyl-coa hydratase, 3-Hydroxy-2-methylbutyryl-CoA forming (ECH_3hmbcoa)
   trans-2-Methylbut-2-enoyl-CoA [mitochondria] + H2O [mitochondria] + 4.2735 enzyme_ECH_3hmbcoa -> (S)-3-Hydroxy-2-methylbutyryl-CoA [mitochondria] + 4.2735 enzyme_ECH_3hmbcoa_rev
   Genes: Cre10.g463150.t1.1

7. (2S,3S)-3-hydroxy-2-methylbutanoyl-CoA:NAD+ oxidoreductase (HMNOS)
   (S)-3-Hydroxy-2-methylbutyryl-CoA [mitochondria] + Nicotinamide adenine dinucleotide [mitochondria] + 4.2735 enzyme_HMNOS <-> 2-Methyl-3-acetoacetyl-CoA [mitochondria] + H+ [mitochondria] + Nicotinamide adenine dinucleotide - reduced [mitochondria] + 4.2735 enzyme_HMNOS_rev
   Genes: Cre16.g695050.t1.2 or Cre06.g308100.t1.2

8. Acetyl-CoA C-acyltransferase (ACCAT)
   2-Methyl-3-acetoacetyl-CoA [mitochondria] + Coenzyme A [mitochondria] + 4.2735 enzyme_ACCAT -> Acetyl-CoA [mitochondria] + Propanoyl-CoA [mitochondria] + 4.2735 enzyme_ACCAT_rev
   Genes: Cre17.g723650.t1.2

9. dihydrolipoamide dehydrogenase (E3), mitochondrial (PDHe3mr)
   Dihydrolipoamide [mitochondria] + Nicotinamide adenine dinucleotide [mitochondria] + 4.2735 enzyme_PDHe3mr <-> H+ [mitochondria] + Lipoamide [mitochondria] + Nicotinamide adenine dinucleotide - reduced [mitochondria] + 4.2735 enzyme_PDHe3mr_rev
   Genes: Cre18.g749847.t1.1 or Cre18.g749847.t2.1

10. 3-methyl-2-oxobutanoate dehydrogenase, 2-Methyl-1-hydroxybutyl-ThPP transforming (MOD_2mbdhl)
   2-Methyl-1-hydroxybutyl-ThPP [mitochondria] + Lipoamide [mitochondria] + 4.2735 enzyme_MOD_2mbdhl -> S-(2-Methylbutanoyl)-dihydrolipoamide [mitochondria] + Thiamine diphosphate [mitochondria] + 4.2735 enzyme_MOD_2mbdhl_rev
   Genes: Cre12.g539900.t1.1 and Cre06.g311050.t1.2

11. dihydrolipoyllysine-residue (2-methylpropanoyl)transferase, 2-Methylbutanoyl-CoA forming (DHRT_2mbcoa), EC 2.3.1.168
   S-(2-Methylbutanoyl)-dihydrolipoamide [mitochondria] + Coenzyme A [mitochondria] + 4.2735 enzyme_DHRT_2mbcoa -> (S)-2-Methylbutanoyl-CoA [mitochondria] + Dihydrolipoamide [mitochondria] + 4.2735 enzyme_DHRT_2mbcoa_rev
   Genes: Cre04.g228350.t1.1

12. 3-methyl-2-oxobutanoate dehydrogenase (MOD), EC 1.2.4.4
   3-Methyl-2-oxobutanoate [mitochondria] + H+ [mitochondria] + Thiamine diphosphate [mitochondria] + 4.2735 enzyme_MOD -> 2-Methyl-1-hydroxypropyl-ThPP [mitochondria] + CO2 [mitochondria] + 4.2735 enzyme_MOD_rev
   Genes: Cre12.g539900.t1.1 and Cre06.g311050.t1.2

13. 3-methyl-2-oxobutanoate dehydrogenase, 2-Methyl-1-hydroxypropyl-ThPP transforming (MOD_2mhop)
   2-Methyl-1-hydroxypropyl-ThPP [mitochondria] + Lipoamide [mitochondria] + 4.2735 enzyme_MOD_2mhop -> S-(2-Methylpropanoyl)-dihydrolipoamide [mitochondria] + Thiamine diphosphate [mitochondria] + 4.2735 enzyme_MOD_2mhop_rev
   Genes: Cre12.g539900.t1.1 and Cre06.g311050.t1.2

14. dihydrolipoyllysine-residue (2-methylpropanoyl)transferase, Isobutyryl-CoA forming (DHRT_ibcoa), EC 2.3.1.168
   S-(2-Methylpropanoyl)-dihydrolipoamide [mitochondria] + Coenzyme A [mitochondria] + 4.2735 enzyme_DHRT_ibcoa -> Dihydrolipoamide [mitochondria] + Isobutyryl-CoA [mitochondria] + 4.2735 enzyme_DHRT_ibcoa_rev
   Genes: Cre04.g228350.t1.1

15. 2-methylacyl-coa dehydrogenase, 2-Methylprop-2-enoyl-CoA forming (MCDH)
   Flavin adenine dinucleotide oxidized [mitochondria] + Isobutyryl-CoA [mitochondria] + 4.2735 enzyme_MCDH -> 2-Methylprop-2-enoyl-CoA [mitochondria] + Flavin adenine dinucleotide reduced [mitochondria] + 4.2735 enzyme_MCDH_rev
   Genes: Cre06.g296400.t1.2

16. enoyl-coa hydratase, 3-Hydroxyisobutyryl-CoA forming (ECH_3hibutcoa)
   2-Methylprop-2-enoyl-CoA [mitochondria] + H2O [mitochondria] + 4.2735 enzyme_ECH_3hibutcoa -> (S)-3-Hydroxyisobutyryl-CoA [mitochondria] + 4.2735 enzyme_ECH_3hibutcoa_rev
   Genes: Cre10.g463150.t1.1

17. 3-hydroxyisobutyryl-coa hydrolase, mitochondrial (HIBH), EC 3.1.2.4
   (S)-3-Hydroxyisobutyryl-CoA [mitochondria] + H2O [mitochondria] + 4.2735 enzyme_HIBH -> (S)-3-Hydroxyisobutyrate [mitochondria] + Coenzyme A [mitochondria] + H+ [mitochondria] + 4.2735 enzyme_HIBH_rev
   Genes: Cre06.g278215.t1.1

18. 3-Hydroxy-2-methylpropanoate:NAD+ oxidoreductase (HMNO), EC 1.1.1.31, 1.1.1.35
   (S)-3-Hydroxyisobutyrate [mitochondria] + Nicotinamide adenine dinucleotide [mitochondria] + 4.2735 enzyme_HMNO <-> H+ [mitochondria] + (S)-Methylmalonate semialdehyde [mitochondria] + Nicotinamide adenine dinucleotide - reduced [mitochondria] + 4.2735 enzyme_HMNO_rev
   Genes: Cre16.g684550.t1.1 or Cre16.g695050.t1.2 or Cre06.g308100.t1.2 or Cre14.g630859.t1.1

19. aldehyde dehydrogenase (NAD+) (ALDH), EC 1.2.1.3
   H2O [mitochondria] + (S)-Methylmalonate semialdehyde [mitochondria] + Nicotinamide adenine dinucleotide [mitochondria] + 4.2735 enzyme_ALDH -> 2 H+ [mitochondria] + Methylmalonate [mitochondria] + Nicotinamide adenine dinucleotide - reduced [mitochondria] + 4.2735 enzyme_ALDH_rev
   Genes: Cre12.g500150.t1.1

20. methylmalonate-semialdehyde dehydrogenase (acylating) (MMSDH), EC 1.2.1.27
   Coenzyme A [mitochondria] + (S)-Methylmalonate semialdehyde [mitochondria] + Nicotinamide adenine dinucleotide [mitochondria] + 4.2735 enzyme_MMSDH -> CO2 [mitochondria] + Nicotinamide adenine dinucleotide - reduced [mitochondria] + Propanoyl-CoA [mitochondria] + 4.2735 enzyme_MMSDH_rev
   Genes: Cre16.g675650.t1.2

21. 3-methyl-2-oxobutanoate dehydrogenase, 3-Methyl-2-oxopentanoate transforming (MOD_3mop), EC 1.2.4.4
   (S)-3-Methyl-2-oxopentanoate [mitochondria] + H+ [mitochondria] + Thiamine diphosphate [mitochondria] + 4.2735 enzyme_MOD_3mop -> 2-Methyl-1-hydroxybutyl-ThPP [mitochondria] + CO2 [mitochondria] + 4.2735 enzyme_MOD_3mop_rev
   Genes: Cre12.g539900.t1.1 and Cre06.g311050.t1.2

22. 3-methyl-2-oxobutanoate dehydrogenase, 4-Methyl-2-oxopentanoate transforming (MOD_4mop), EC 1.2.4.4
   4-Methyl-2-oxopentanoate [mitochondria] + H+ [mitochondria] + Thiamine diphosphate [mitochondria] + 4.2735 enzyme_MOD_4mop -> 3-Methyl-1-hydroxybutyl-ThPP [mitochondria] + CO2 [mitochondria] + 4.2735 enzyme_MOD_4mop_rev
   Genes: Cre12.g539900.t1.1 and Cre06.g311050.t1.2

23. 3-methyl-2-oxobutanoate dehydrogenase, 3-Methyl-1-hydroxybutyl-ThPP transforming (MOD_3mhtpp), EC 1.2.4.4
   3-Methyl-1-hydroxybutyl-ThPP [mitochondria] + Lipoamide [mitochondria] + 4.2735 enzyme_MOD_3mhtpp -> S-(3-Methylbutanoyl)-dihydrolipoamide [mitochondria] + Thiamine diphosphate [mitochondria] + 4.2735 enzyme_MOD_3mhtpp_rev
   Genes: Cre12.g539900.t1.1 and Cre06.g311050.t1.2

24. dihydrolipoyllysine-residue (2-methylpropanoyl)transferase, Isovaleryl-CoA forming (DHRT_ivcoa), EC 2.3.1.168
   S-(3-Methylbutanoyl)-dihydrolipoamide [mitochondria] + Coenzyme A [mitochondria] + 4.2735 enzyme_DHRT_ivcoa -> Dihydrolipoamide [mitochondria] + Isovaleryl-CoA [mitochondria] + 4.2735 enzyme_DHRT_ivcoa_rev
   Genes: Cre04.g228350.t1.1

25. isovaleryl-coa dehydrogenase (IVCDH)
   Flavin adenine dinucleotide oxidized [mitochondria] + Isovaleryl-CoA [mitochondria] + 4.2735 enzyme_IVCDH -> 3-Methylbut-2-enoyl-CoA [mitochondria] + Flavin adenine dinucleotide reduced [mitochondria] + 4.2735 enzyme_IVCDH_rev
   Genes: Cre06.g296400.t1.2

26. enoyl-coa hydratase, 3-Hydroxyisovaleryl-CoA forming (ECH_3hivcoa), EC 4.2.1.17
   3-Methylbut-2-enoyl-CoA [mitochondria] + H2O [mitochondria] + 4.2735 enzyme_ECH_3hivcoa <-> 3-Hydroxyisovaleryl-CoA [mitochondria] + 4.2735 enzyme_ECH_3hivcoa_rev
   Genes: Cre10.g463150.t1.1

27. methylcrotonoyl-coa carboxylase (MCTC), EC 6.4.1.4
   3-Methylbut-2-enoyl-CoA [mitochondria] + ATP [mitochondria] + Bicarbonate [mitochondria] + 4.2735 enzyme_MCTC -> 3-Methylglutaconyl-CoA [mitochondria] + ADP [mitochondria] + Phosphate [mitochondria] + 4.2735 enzyme_MCTC_rev
   Genes: Cre06.g278098.t1.1 and Cre03.g181200.t1.2

28. branched-chain-amino-acid transaminase (BCTA)
   (S)-3-Methyl-2-oxopentanoate [cytosol] + L-Glutamate [cytosol] + 4.2735 enzyme_BCTA <-> 2-Oxoglutarate [cytosol] + L-Isoleucine [cytosol] + 4.2735 enzyme_BCTA_rev
   Genes: Cre10.g458050.t1.2

29. branched-chain-amino-acid transaminase, glutamate forming (BCTA_glu)
   2-Oxoglutarate [cytosol] + L-Leucine [cytosol] + 4.2735 enzyme_BCTA_glu <-> 4-Methyl-2-oxopentanoate [cytosol] + L-Glutamate [cytosol] + 4.2735 enzyme_BCTA_glu_rev
   Genes: Cre10.g458050.t1.2

30. branched-chain-amino-acid transaminase, valine forming (BCTA_val)
   2-Oxoglutarate [cytosol] + L-Valine [cytosol] + 4.2735 enzyme_BCTA_val -> 3-Methyl-2-oxobutanoate [cytosol] + L-Glutamate [cytosol] + 4.2735 enzyme_BCTA_val_rev
   Genes: Cre10.g458050.t1.2

Genes: Cre18.g749847.t1.1, Cre18.g749847.t2.1, Cre10.g463150.t1.1, Cre16.g684550.t1.1, Cre16.g695050.t1.2, Cre06.g308100.t1.2, Cre14.g630859.t1.1, Cre02.g091850.t1.2, Cre17.g723650.t1.2, Cre12.g500150.t1.1, Cre04.g228350.t1.1, Cre06.g278215.t1.1, Cre12.g485550.t1.2, Cre06.g296400.t1.2, Cre06.g278098.t1.1, Cre03.g181200.t1.2, Cre16.g678850.t1.1, Cre16.g675650.t1.2, Cre12.g539900.t1.1, Cre06.g311050.t1.2, Cre10.g458050.t1.2